phaeogem Thalassiosira pseudonana: protein N-glycosylation initial phase (eukaryotic)
Organism: Thalassiosira pseudonana
16 reactions and 30 genes.

1. dolichylphosphate beta-glucosyltransferase
   UDP-α-D-glucose + a dolichyl phosphate → a dolichyl β-D-glucosyl phosphate + UDP  (cytosol)
   Genes: (THAPSDRAFT_16378 and THAPSDRAFT_269159) or (THAPSDRAFT_1537) or (THAPSDRAFT_16378) or (THAPSDRAFT_269159)

2. ALG6
   a dolichyl β-D-glucosyl phosphate + α-D-Man-(1→2)-α-D-Man-(1→2)-α-D-Man-(1→3)-[α-D-Man-(1→2)-α-D-Man-(1→3)-[α-D-Man-(1→2)-α-D-Man-(1→6)]-α-D-Man-(1→6)]-β-D-Man-(1→4)-β-D-GlcNAc-(1→4)-α-D-GlcNAc-diphosphodolichol → H+ + α-D-Glc-(1→3)-α-D-Man-(1→2)-α-D-Man-(1→2)-α-D-Man-(1→3)-[α-D-Man-(1→2)-α-D-Man-(1→3)-[α-D-Man-(1→2)-α-D-Man-(1→6)]-α-D-Man-(1→6)]-β-D-Man-(1→4)-β-D-GlcNAc-(1→4)-α-D-GlcNAc-diphosphodolichol + a dolichyl phosphate  (cytosol)
   Genes: (THAPSDRAFT_5389) or (THAPSDRAFT_263534)

3. dolichyl-P-Glc:Glc1Man2GlcNAc2-PPdolichol α-1,3-glucosyltransferase
   a dolichyl β-D-glucosyl phosphate + α-D-Glc-(1→3)-α-D-Man-(1→2)-α-D-Man-(1→2)-α-D-Man-(1→3)-[α-D-Man-(1→2)-α-D-Man-(1→3)-[α-D-Man-(1→2)-α-D-Man-(1→6)]-α-D-Man-(1→6)]-β-D-Man-(1→4)-β-D-GlcNAc-(1→4)-α-D-GlcNAc-diphosphodolichol → α-D-Glc-(1→3)-α-D-Glc-(1→3)-α-D-Man-(1→2)-α-D-Man-(1→2)-α-D-Man-(1→3)-[α-D-Man-(1→2)-α-D-Man-(1→3)-[α-D-Man-(1→2)-α-D-Man-(1→6)]-α-D-Man-(1→6)]-β-D-Man-(1→4)-β-D-GlcNAc-(1→4)-α-D-GlcNAc-diphosphodolichol + a dolichyl phosphate + H+  (cytosol)
   Genes: THAPSDRAFT_263534

4. ALG10
   α-D-Glc-(1→3)-α-D-Glc-(1→3)-α-D-Man-(1→2)-α-D-Man-(1→2)-α-D-Man-(1→3)-[α-D-Man-(1→2)-α-D-Man-(1→3)-[α-D-Man-(1→2)-α-D-Man-(1→6)]-α-D-Man-(1→6)]-β-D-Man-(1→4)-β-D-GlcNAc-(1→4)-α-D-GlcNAc-diphosphodolichol + a dolichyl β-D-glucosyl phosphate → α-D-Glc-(1→2)-α-D-Glc-(1→3)-α-D-Glc-(1→3)-α-D-Man-(1→2)-α-D-Man-(1→2)-α-D-Man-(1→3)-[α-D-Man-(1→2)-α-D-Man-(1→3)-[α-D-Man-(1→2)-α-D-Man-(1→6)]-α-D-Man-(1→6)]-β-D-Man-(1→4)-β-D-GlcNAc-(1→4)-α-D-GlcNAc-diphosphodolichol + a dolichyl phosphate + H+  (cytosol)
   Genes: (THAPSDRAFT_5389) or (THAPSDRAFT_263534)

5. 2.4.1.119-RXN
   α-D-Glc-(1→2)-α-D-Glc-(1→3)-α-D-Glc-(1→3)-α-D-Man-(1→2)-α-D-Man-(1→2)-α-D-Man-(1→3)-[α-D-Man-(1→2)-α-D-Man-(1→3)-[α-D-Man-(1→2)-α-D-Man-(1→6)]-α-D-Man-(1→6)]-β-D-Man-(1→4)-β-D-GlcNAc-(1→4)-α-D-GlcNAc-diphosphodolichol + a [protein]-L-asparagine → a dolichyl diphosphate + Glc3Man9(GlcNAc)2-[protein] + H+  (cytosol)
   Genes: (THAPSDRAFT_261710 and THAPSDRAFT_4160) or (THAPSDRAFT_42114) or (THAPSDRAFT_24262) or (THAPSDRAFT_25669) or (THAPSDRAFT_264570) or (THAPSDRAFT_37127)

6. dolichyl-phosphate beta-mannosyltransferase
   GDP-α-D-mannose + a dolichyl phosphate → a dolichyl β-D-mannosyl phosphate + GDP  (cytosol)
   Genes: (THAPSDRAFT_16378 and THAPSDRAFT_269159) or (THAPSDRAFT_33330) or (THAPSDRAFT_20292)

7. ALG3
   a dolichyl β-D-mannosyl phosphate + α-D-Man-(1→2)-α-D-Man-(1→2)-α-D-Man-(1→3)-[α-D-Man-(1→6)]-β-D-Man-(1→4)-β-D-GlcNAc-(1→4)-α-D-GlcNAc-diphosphodolichol → α-D-Man-(1→2)-α-D-Man-(1→2)-α-D-Man-(1→3)-[α-D-Man-(1→3)-α-D-Man-(1→6)]-β-D-Man-(1→4)-β-D-GlcNAc-(1→4)-α-D-GlcNAc-diphosphodolichol + a dolichyl phosphate + H+  (cytosol)
   Genes: (THAPSDRAFT_34773) or (THAPSDRAFT_1215)

8. ALG9
   a dolichyl β-D-mannosyl phosphate + α-D-Man-(1→2)-α-D-Man-(1→2)-α-D-Man-(1→3)-[α-D-Man-(1→3)-α-D-Man-(1→6)]-β-D-Man-(1→4)-β-D-GlcNAc-(1→4)-α-D-GlcNAc-diphosphodolichol → α-D-Man-(1→2)-α-D-Man-(1→2)-α-D-Man-(1→3)-[α-D-Man-(1→2)-α-D-Man-(1→3)-α-D-Man-(1→6)]-β-D-Man-(1→4)-β-D-GlcNAc-(1→4)-α-D-GlcNAc-diphosphodolichol + a dolichyl phosphate + H+  (cytosol)
   Genes: (THAPSDRAFT_268486) or (THAPSDRAFT_37944)

9. ALG12
   a dolichyl β-D-mannosyl phosphate + α-D-Man-(1→2)-α-D-Man-(1→2)-α-D-Man-(1→3)-[α-D-Man-(1→2)-α-D-Man-(1→3)-α-D-Man-(1→6)]-β-D-Man-(1→4)-β-D-GlcNAc-(1→4)-α-D-GlcNAc-diphosphodolichol → α-D-Man-a-(1→2)-α-D-Man-(1→2)-α-D-Man-(1→3)-[α-D-Man-(1→2)-α-D-Man-(1→3)-[α-D-Man-(1→6)]-α-D-Man-(1→6)]-β-D-Man-(1→4)-β-D-GlcNAc-(1→4)-α-D-GlcNAc-diphosphodolichol + a dolichyl phosphate + H+  (cytosol)
   Genes: (THAPSDRAFT_23226) or (THAPSDRAFT_262459)

10. ALG9
   a dolichyl β-D-mannosyl phosphate + α-D-Man-a-(1→2)-α-D-Man-(1→2)-α-D-Man-(1→3)-[α-D-Man-(1→2)-α-D-Man-(1→3)-[α-D-Man-(1→6)]-α-D-Man-(1→6)]-β-D-Man-(1→4)-β-D-GlcNAc-(1→4)-α-D-GlcNAc-diphosphodolichol → a dolichyl phosphate + α-D-Man-(1→2)-α-D-Man-(1→2)-α-D-Man-(1→3)-[α-D-Man-(1→2)-α-D-Man-(1→3)-[α-D-Man-(1→2)-α-D-Man-(1→6)]-α-D-Man-(1→6)]-β-D-Man-(1→4)-β-D-GlcNAc-(1→4)-α-D-GlcNAc-diphosphodolichol + H+  (cytosol)
   Genes: (THAPSDRAFT_268486) or (THAPSDRAFT_37944)

11. udp-n-acetylglucosamin-dolichyl-phosphate : n-acetylglucosamin-phosphate transferase
   UDP-N-acetyl-α-D-glucosamine + a dolichyl phosphate → UMP + N-acetyl-α-D-glucosaminyl-diphosphodolichol  (cytosol)
   Genes: (THAPSDRAFT_15822) or (THAPSDRAFT_14875)

12. N,N'-diacetylchitobiosylpyrophosphoryldolichol synthase
   N-acetyl-α-D-glucosaminyl-diphosphodolichol + UDP-N-acetyl-α-D-glucosamine → N-acetyl-β-D-glucosaminyl-(1→4)-N-acetyl-α-D-glucosaminyl-diphosphodolichol + H+ + UDP  (cytosol)
   Genes: (THAPSDRAFT_17966) or (THAPSDRAFT_972) or (THAPSDRAFT_16440)

13. beta-1,4 mannosyltransferase
   GDP-α-D-mannose + N-acetyl-β-D-glucosaminyl-(1→4)-N-acetyl-α-D-glucosaminyl-diphosphodolichol → β-D-Man-(1→4)-β-D-GlcNAc-(1→4)-α-D-GlcNAc-diphosphodolichol + GDP + H+  (cytosol)
   Genes: THAPSDRAFT_14643

14. ALG2 (gene name, ambiguous)
   GDP-α-D-mannose + β-D-Man-(1→4)-β-D-GlcNAc-(1→4)-α-D-GlcNAc-diphosphodolichol → α-D-Man-(1→3)-β-D-Man-(1→4)-β-D-GlcNAc-(1→4)-α-D-GlcNAc-diphosphodolichol + GDP + H+  (cytosol)
   Genes: (THAPS_263193) or (THAPSDRAFT_264885) or (THAPSDRAFT_32477)

15. ALG2 (gene name, ambiguous)
   α-D-Man-(1→3)-β-D-Man-(1→4)-β-D-GlcNAc-(1→4)-α-D-GlcNAc-diphosphodolichol + GDP-α-D-mannose → α-D-Man-(1→3)-[α-D-Man-(1→6)]-α-D-Man-(1→4)-β-D-GlcNAc-(1→4)-α-D-GlcNAc-diphosphodolichol + H+ + GDP  (cytosol)
   Genes: (THAPS_263193) or (THAPSDRAFT_264885) or (THAPSDRAFT_32477)

16. ALG11
   2 GDP-α-D-mannose + α-D-Man-(1→3)-[α-D-Man-(1→6)]-α-D-Man-(1→4)-β-D-GlcNAc-(1→4)-α-D-GlcNAc-diphosphodolichol → α-D-Man-(1→2)-α-D-Man-(1→2)-α-D-Man-(1→3)-[α-D-Man-(1→6)]-β-D-Man-(1→4)-β-D-GlcNAc-(1→4)-α-D-GlcNAc-diphosphodolichol + 2 GDP + 2 H+  (cytosol)
   Genes: (THAPSDRAFT_269819) or (THAPSDRAFT_268486)